Cardiolipin Biosynthesis CL(18:2(9Z,12Z)/22:5(7Z,10Z,13Z,16Z,19Z)/18:4(6Z,9Z,12Z,15Z)/18:1(9Z)) (SMP0218747)

Organism: Homo sapiens
Category: Metabolite Pathway / Metabolic

Description:
Cardiolipin (CL) is an important component of the inner mitochondrial membrane where it constitutes about 20% of the total lipid composition. It is essential for the optimal function of numerous enzymes that are involved in mitochondrial energy metabolism (Wikipedia). Cardiolipin biosynthesis occurs mainly in the mitochondria, but there also exists an alternative synthesis route for CDP-diacylglycerol that takes place in the endoplasmic reticulum. This second route may supplement this pathway. All membrane-localized enzymes are coloured dark green in the image. First, dihydroxyacetone phosphate (or glycerone phosphate) from glycolysis is used by the cytosolic enzyme glycerol-3-phosphate dehydrogenase [NAD(+)] to synthesize sn-glycerol 3-phosphate. Second, the mitochondrial outer membrane enzyme glycerol-3-phosphate acyltransferase esterifies an acyl-group to the sn-1 position of sn-glycerol 3-phosphate to form 1-acyl-sn-glycerol 3-phosphate (lysophosphatidic acid or LPA). Third, the enzyme 1-acyl-sn-glycerol-3-phosphate acyltransferase converts LPA into phosphatidic acid (PA or 1,2-diacyl-sn-glycerol 3-phosphate) by esterifying an acyl-group to the sn-2 position of the glycerol backbone. PA is then transferred to the inner mitochondrial membrane to continue cardiolipin synthesis. Fourth, magnesium-dependent phosphatidate cytidylyltransferase catalyzes the conversion of PA into CDP-diacylglycerol. Fifth, CDP-diacylglycerol--glycerol-3-phosphate 3-phosphatidyltransferase synthesizes phosphatidylglycerophosphate (PGP). Sixth, phosphatidylglycerophosphatase and protein-tyrosine phosphatase dephosphorylates PGP to form phosphatidylglycerol (PG). Last, cardiolipin synthase catalyzes the synthesis of cardiolipin by transferring a phosphatidyl group from a second CDP-diacylglycerol to PG. It requires a divalent metal cation cofactor.

References:
PMID 16678169, PMID 21173190, PMID 22409430, PMID 16460752, PMID 24549054, PMID 7772607, PMID 14702039, PMID 17974005